HalomonasProkkamodelV1 (EnuhBlaise/Halomonas-elongata-Genome-Scale-Model): Methylglyoxal Metabolism
Organism: an organism or community that the file does not name
4 reactions and 7 genes.
The model file names no subsystems; reactions are grouped by the subsystem or pathway that their identifiers have in BiGG, VMH, KEGG or MetaCyc, so a group may be only a fragment of its pathway.

1. Methylglyoxal synthase, EC 4.2.3.3
   Dihydroxyacetone phosphate -> Methylglyoxal + Phosphate  (cytosol)
   Genes: JKPJFFLP_00696 or JKPJFFLP_02745 (can also be spontaneous)

2. Aldose reductase (methylglyoxal), EC 1.1.1.-
   H+ + Methylglyoxal + NADPH -> Acetol + NADP+  (cytosol)
   Genes: JKPJFFLP_00861 or JKPJFFLP_02832

3. Lactoylglutathione lyase, EC 4.4.1.5
   Reduced glutathione + Methylglyoxal -> (R)-S-Lactoylglutathione  (cytosol)
   Genes: JKPJFFLP_01224

4. Hydroxyacylglutathione hydrolase, EC 3.1.2.6
   H2O + (R)-S-Lactoylglutathione -> Reduced glutathione + H+ + D-Lactate  (cytosol)
   Genes: JKPJFFLP_02212 or JKPJFFLP_03525

Genes: JKPJFFLP_00861, JKPJFFLP_02832, JKPJFFLP_02212, JKPJFFLP_03525, JKPJFFLP_01224, JKPJFFLP_00696, JKPJFFLP_02745